One subsystem of AGORA2 Salmonella enterica subsp enterica serovar Montevideo str SARB31, a genome-scale metabolic model of Salmonella enterica subsp enterica serovar Montevideo str SARB31, version 2.01: 9 reactions and 10 genes.

reaction | equation | compartment | EC | gene rule | PMID
(S)-3-Hydroxybutanoyl-coa[c] 3-epimerase | (S)-3-hydroxybutanoyl-CoA(4-) <=> (R)-3-hydroxybutanoyl-CoA(4-) | cytosol | 5.1.2.3 | (SEEM031_RS33685 or SEEM031_RS37305) or (SEEM031_RS33685 or SEEM031_RS37305) | -
(R)-3-Hydroxybutanoate:NAD+ oxidoreductase | (R)-3-hydroxybutyrate + NAD+ <=> Acetoacetate + H+ + NADH | cytosol | 1.1.1.30 | SEEM031_RS39990 | -
Glutaconyl-1-CoA carboxy-lyase | Glutaconoyl-CoA <=> crotonoyl-CoA(4-) + CO2 | cytosol | - | WP_001180875.1 | -
acyl-CoA dehydrogenase (butanoyl-CoA) | crotonoyl-CoA(4-) + H+ + NADH <=> Butanoyl-CoA + NAD+ | cytosol | 1.3.8.1 | SEEM031_RS44545 | -
glutaryl-CoA dehydrogenase | FAD + glutaryl-CoA(5-) + H+ => crotonoyl-CoA(4-) + CO2 + FADH2 | cytosol | 1.3.8.6 | - | -
Hydroxymethylglutaryl-CoA lyase | Hydroxymethylglutaryl-CoA => Acetoacetate + Acetyl-CoA | cytosol | 4.1.3.4 | SEEM031_RS34870 | -
acetyl-CoA: 4-hydroxybutanoate CoA transferase | 4-Hydroxybutanoate + Acetyl-CoA <=> 4-Hydroxybutyryl-CoA + Acetate | cytosol | 2.8.3.- | SEEM031_RS34880 | -
succinate-semialdehyde dehydrogenase (NAD), reversible | H2O + NAD+ + Succinic semialdehyde <=> 2 H+ + NADH + Succinate | cytosol | 1.2.1.16, 1.2.1.24 | SEEM031_RS41620 or SEEM031_RS31440 | -
succinate-semialdehyde dehydrogenase (NADP), reversible | H2O + NADP+ + Succinic semialdehyde <=> 2 H+ + NADPH + Succinate | cytosol | 1.2.1.16 | SEEM031_RS36575 | -

Subsystem: Butanoate metabolism